One subsystem of GCF_001422545 (apachecolab/GEM-Generation-Pipeline), a genome-scale metabolic model of an organism or community that the file does not name: 107 reactions and 66 genes.
The model file names no subsystems; reactions are grouped by the subsystem or pathway that their identifiers have in BiGG, VMH, KEGG or MetaCyc, so a group may be only a fragment of its pathway.

reaction | equation | compartment | EC | gene rule | PMID
Adenylate kinase | AMP + ATP ⇌ 2 ADP | cytosol | 2.7.4.3 | WP_056851595.1 | -
Adentylate kinase (GTP) | AMP + GTP ⇌ ADP + GDP | cytosol | 2.7.4.10, 2.7.4.4 | WP_056848300.1 or WP_056851595.1 | -
Adenylate cyclase | ATP → CAMP + Diphosphate | cytosol | 4.6.1.1 | - | -
3',5'-cyclic-nucleotide phosphodiesterase | CAMP + H2O → AMP + H+ | cytosol | 3.1.4.17, 3.1.4.53 | WP_056850647.1 | -
ADPribose diphosphatase | ADPribose + H2O → AMP + 2 H+ + Alpha-D-Ribose 5-phosphate | cytosol | 3.6.1.13 | WP_056848329.1 or WP_056848931.1 or WP_056850445.1 or WP_056851726.1 or WP_082455148.1 | -
AMP nucleosidase | AMP + H2O → Adenine + Alpha-D-Ribose 5-phosphate | cytosol | 3.2.2.4 | WP_056849711.1 | -
Adenine deaminase | Adenine + H2O + H+ → Hypoxanthine + Ammonium | cytosol | 3.5.4.2 | WP_056848470.1 or WP_056851051.1 | -
Hypoxanthine dehydrogenase | H2O + Hypoxanthine + Nicotinamide adenine dinucleotide → H+ + Nicotinamide adenine dinucleotide - reduced + Xanthine | cytosol | 1.17.1.4 | WP_056849054.1 or WP_056849056.1 or WP_056849663.1 or WP_056850235.1 or (WP_056849054.1 and WP_056849056.1) | -
Purine-nucleoside phosphorylase (Xanthosine) | Phosphate + Xanthosine ⇌ Alpha-D-Ribose 1-phosphate + Xanthine | cytosol | 2.4.2.-, 2.4.2.1 | WP_056848582.1 | -
Purine-nucleoside phosphorylase (Adenosine) | Adenosine + Phosphate ⇌ Adenine + Alpha-D-Ribose 1-phosphate | cytosol | 2.4.2.1 | WP_056848582.1 | -
Purine-nucleoside phosphorylase (Deoxyadenosine) | Deoxyadenosine + Phosphate ⇌ 2-Deoxy-D-ribose 1-phosphate + Adenine | cytosol | 2.4.2.1 | WP_056848582.1 | -
Deoxyuridine phosphorylase | Deoxyuridine + Phosphate ⇌ 2-Deoxy-D-ribose 1-phosphate + Uracil | cytosol | 2.4.2.1, 2.4.2.2, 2.4.2.3, 2.4.2.4 | WP_056848582.1 or WP_056848985.1 | -
Purine-nucleoside phosphorylase (Deoxyguanosine) | Deoxyguanosine + Phosphate ⇌ 2-Deoxy-D-ribose 1-phosphate + Guanine | cytosol | 2.4.2.1, 2.4.2.4 | WP_056848582.1 | -
Purine-nucleoside phosphorylase (Deoxyinosine) | Deoxyinosine + Phosphate ⇌ 2-Deoxy-D-ribose 1-phosphate + Hypoxanthine | cytosol | 2.4.2.1, 2.4.2.4 | WP_056848582.1 | -
Hypoxanthine phosphoribosyltransferase (Hypoxanthine) | Hypoxanthine + 5-Phospho-alpha-D-ribose 1-diphosphate → IMP + Diphosphate | cytosol | 2.4.2.8 | WP_056850553.1 | -
5'-nucleotidase (IMP) | H2O + IMP → Inosine + Phosphate | cytosol | 3.1.3.5, 3.1.3.99 | WP_056848607.1 | -
Purine-nucleoside phosphorylase (Inosine) | Inosine + Phosphate ⇌ Hypoxanthine + Alpha-D-Ribose 1-phosphate | cytosol | 2.4.2.1, 2.4.2.15 | WP_056848582.1 | -
Purine-nucleoside phosphorylase (Guanosine) | Guanosine + Phosphate ⇌ Guanine + Alpha-D-Ribose 1-phosphate | cytosol | 2.4.2.1, 2.4.2.15 | WP_056848582.1 | -
Guanine deaminase | Guanine + H2O + H+ → Ammonium + Xanthine | cytosol | 3.5.4.3 | WP_056849514.1 | -
Xanthine dehydrogenase | H2O + Nicotinamide adenine dinucleotide + Xanthine → H+ + Nicotinamide adenine dinucleotide - reduced + Urate | cytosol | 1.17.1.4 | WP_056849056.1 or WP_056849663.1 or WP_056850235.1 or (WP_056849054.1 and WP_056849056.1) | -
Xanthine phosphoribosyltransferase | 5-Phospho-alpha-D-ribose 1-diphosphate + Xanthine → Diphosphate + Xanthosine 5'-phosphate | cytosol | 2.4.2.22, 2.4.2.8 | WP_056850553.1 | -
5'-nucleotidase (XMP) | H2O + Xanthosine 5'-phosphate → Phosphate + Xanthosine | cytosol | 3.1.3.5 | WP_056848607.1 | -
Guanine phosphoribosyltransferase | Guanine + 5-Phospho-alpha-D-ribose 1-diphosphate → GMP + Diphosphate | cytosol | 2.4.2.22, 2.4.2.7, 2.4.2.8 | WP_056850553.1 | -
Guanylate kinase (GMP:ATP) | ATP + GMP ⇌ ADP + GDP | cytosol | 2.7.4.8 | WP_056848300.1 | -
5'-nucleotidase (GMP) | GMP + H2O → Guanosine + Phosphate | cytosol | 3.1.3.5 | WP_056848607.1 | -
Pyrimidine-nucleoside phosphorylase (uracil) | Phosphate + Uridine ⇌ Alpha-D-Ribose 1-phosphate + Uracil | cytosol | 2.4.2.2, 2.4.2.3 | WP_056848985.1 | -
Uracil phosphoribosyltransferase | 5-Phospho-alpha-D-ribose 1-diphosphate + Uracil → Diphosphate + UMP | cytosol | 2.4.2.9 | WP_056850819.1 or WP_056851435.1 or WP_056851990.1 | -
5'-nucleotidase (UMP) | H2O + UMP → Phosphate + Uridine | cytosol | 3.1.3.5 | WP_056848607.1 or WP_056850906.1 | -
Uridine kinase  ATPUridine | ATP + Uridine → ADP + H+ + UMP | cytosol | 2.7.1.213, 2.7.1.48 | WP_056850515.1 or WP_235527334.1 | -
UMP kinase | ATP + UMP ⇌ ADP + UDP | cytosol | 2.7.4.14, 2.7.4.22, 2.7.4.4 | WP_056848144.1 or WP_056851427.1 | -
Uridine kinase (GTP:Uridine) | GTP + Uridine → GDP + H+ + UMP | cytosol | 2.7.1.48 | WP_056850515.1 or WP_235527334.1 | -
Ap4A synthetase | 2 ATP + H+ → P1,P4-Bis(5'-adenosyl) tetraphosphate + Diphosphate | cytosol | 2.7.7 | WP_056850304.1 | -
Ap4A hydrolase | P1,P4-Bis(5'-adenosyl) tetraphosphate + H2O → 2 ADP + 2 H+ | cytosol | 3.6.1.41 | - | -
ATP amine hydrolysis (spontaneous) | ATP + H2O + H+ → ITP + Ammonium | cytosol | 3.5.4.17, 3.5.4.18 | none (spontaneous) | -
Adentylate kinase (ITP) | AMP + ITP ⇌ ADP + IDP | cytosol | - | WP_056851595.1 | -
Nucleoside-triphosphatase (ITP) | H2O + ITP → H+ + IDP + Phosphate | cytosol | 3.6.1.5 | WP_056851023.1 | -
Nucleoside triphosphate pyrophosphorylase (itp) | H2O + ITP → H+ + IMP + Diphosphate | cytosol | 3.6.1.-, 3.6.1.8, 3.6.1.9 | WP_056849521.1 | -
Cytosine deaminase | Cytosine + H2O + H+ → Ammonium + Uracil | cytosol | 3.5.4.1 | WP_056848136.1 | -
Cytidylate kinase (CMP) | ATP + CMP ⇌ ADP + CDP | cytosol | 2.7.4.14, 2.7.4.25 | WP_056851427.1 | -
Nucleoside-diphosphate kinase (ATP:CDP) | ATP + CDP ⇌ ADP + CTP | cytosol | 2.7.4.6 | WP_025144153.1 or WP_056851595.1 | -
Nucleoside-triphosphatase (CTP) | CTP + H2O → CDP + H+ + Phosphate | cytosol | 3.6.1.15, 3.6.1.5 | WP_056851023.1 | -
Pyruvate kinase(4) | CDP + H+ + Phosphoenolpyruvate → CTP + Pyruvate | cytosol | 2.7.1.40 | WP_056848294.1 | -
Nucleoside triphosphate pyrophosphorylase (ctp) | CTP + H2O → CMP + H+ + Diphosphate | cytosol | 3.6.1.65, 3.6.1.8, 3.6.1.9 | WP_056849521.1 | -
Ribonucleoside triphosphate reductase  CTP | CTP + Reduced thioredoxin → DCTP + H2O + Oxidized thioredoxin | cytosol | 1.17.4.2 | WP_082454994.1 | -
DCTP deaminase | DCTP + H2O + H+ → DUTP + Ammonium | cytosol | 3.5.4.13 | WP_056849397.1 or WP_056851152.1 | -
DUTP diphosphatase | DUTP + H2O → DUMP + H+ + Diphosphate | cytosol | 3.6.1.-, 3.6.1.23, 3.6.1.9 | WP_056848165.1 or WP_056849521.1 | -
5'-nucleotidase (dUMP) | DUMP + H2O → Deoxyuridine + Phosphate | cytosol | 3.1.3.5, 3.1.3.89 | WP_056848607.1 or WP_056850906.1 or WP_235527371.1 | -
Deoxyuridine kinase (ATP:Deoxyuridine) | ATP + Deoxyuridine → ADP + DUMP + H+ | cytosol | 2.7.1.145, 2.7.1.21 | WP_056851794.1 | -
Thymidylate synthase | DUMP + 5,10-Methylenetetrahydrofolate → 7,8-Dihydrofolate + DTMP | cytosol | 2.1.1.45 | WP_056851278.1 | -
DTMP kinase | ATP + DTMP ⇌ ADP + DTDP | cytosol | 2.7.4.12, 2.7.4.13, 2.7.4.9 | - | -
Nucleoside-diphosphate kinase (ATP:dTDP) | ATP + DTDP ⇌ ADP + DTTP | cytosol | 2.7.4.6 | WP_025144153.1 or WP_056851595.1 | -
Nucleoside triphosphate pyrophosphorylase (dttp) | DTTP + H2O → DTMP + H+ + Diphosphate | cytosol | 3.6.1.19, 3.6.1.9 | WP_056849443.1 or WP_056849521.1 or WP_056851326.1 | -
5'-nucleotidase (dTMP) | DTMP + H2O → Phosphate + Thymidine | cytosol | 3.1.3.35, 3.1.3.5, 3.1.3.89 | WP_056848607.1 or WP_056850906.1 or WP_235527371.1 | -
Thymidine kinase (ATP:thymidine) | ATP + Thymidine → ADP + DTMP + H+ | cytosol | 2.7.1.145, 2.7.1.21 | WP_056851794.1 | -
Nucleoside-diphosphate kinase (ATP:dUDP) | ATP + DUDP ⇌ ADP + DUTP | cytosol | 2.7.4.6 | WP_025144153.1 or WP_056851595.1 | -
Nucleoside-diphosphate kinase (ATP:dCDP) | ATP + DCDP ⇌ ADP + DCTP | cytosol | 2.7.4.6 | WP_025144153.1 or WP_056851595.1 | -
Nucleoside triphosphate pyrophosphorylase (dctp) | DCTP + H2O → DCMP + H+ + Diphosphate | cytosol | 3.6.1.12, 3.6.1.65, 3.6.1.9 | WP_056849443.1 or WP_056849521.1 | -
Cytidylate kinase (dCMP) | ATP + DCMP ⇌ ADP + DCDP | cytosol | 2.7.4.13, 2.7.4.14, 2.7.4.25 | WP_056851427.1 | -
5'-nucleotidase (dCMP) | DCMP + H2O → Deoxycytidine + Phosphate | cytosol | 3.1.3.5, 3.1.3.89 | WP_056848607.1 | -
Deoxycytidine deaminase | Deoxycytidine + H2O + H+ → Deoxyuridine + Ammonium | cytosol | 3.5.4.5 | WP_056849397.1 or WP_056851553.1 | -
Ribonucleoside-diphosphate reductase (CDP) | CDP + Reduced thioredoxin → DCDP + H2O + Oxidized thioredoxin | cytosol | 1.17.4.1 | WP_056848725.1 or WP_056851389.1 or WP_082454994.1 or WP_162237745.1 or (WP_056848724.1 and WP_056848725.1) or (WP_056848725.1 and WP_056850628.1) or (WP_056848725.1 and WP_082454994.1) or (WP_056848724.1 and WP_056848725.1 and WP_082454994.1) | -
Ribonucleoside-diphosphate reductase (CDP) (glutaredoxin) | CDP + Glutaredoxin (reduced) → DCDP + Glutaredoxin (oxidized) + H2O | cytosol | - | WP_056848725.1 or (WP_056848724.1 and WP_056848725.1) | -
Diguanylate cyclase | 2 GTP → Cyclic diguanosine monophosphate + 2 Diphosphate | cytosol | - | WP_025146905.1 or WP_056848356.1 or WP_056849091.1 or WP_056849229.1 or WP_056849920.1 | -
GTP amine hydrolysis (spontaneous) | GTP + H2O + H+ → Ammonium + XTP | cytosol | - | none (spontaneous) | -
Guanylate cyclase | GTP → 3',5'-Cyclic GMP + Diphosphate | cytosol | 4.6.1.1, 4.6.1.2 | WP_056849278.1 | -
3',5'-cyclic-nucleotide phosphodiesterase | 3',5'-Cyclic GMP + H2O → GMP + H+ | cytosol | 3.1.4.17, 3.1.4.35 | WP_056850647.1 | -
Linear diguanylate phosphodiesterase | 5-Phosphoguanylyl(3->5)guanosine + H2O → 2 GMP + H+ | cytosol | - | - | -
Nucleoside-diphosphate kinase (ATP:GDP) | ATP + GDP ⇌ ADP + GTP | cytosol | 2.7.4.6 | WP_025144153.1 or WP_056851595.1 | -
Nucleoside-diphosphate kinase (ATP:UDP) | ATP + UDP ⇌ ADP + UTP | cytosol | 2.7.4.6 | WP_025144153.1 or WP_056851595.1 | -
Nucleoside triphosphate pyrophosphorylase (utp) | H2O + UTP → H+ + Diphosphate + UMP | cytosol | 3.6.1.8, 3.6.1.9 | WP_056849521.1 or WP_056851326.1 | -
Ribonucleoside triphosphate reductase  UTP | Reduced thioredoxin + UTP → DUTP + H2O + Oxidized thioredoxin | cytosol | 1.17.4.2 | WP_082454994.1 | -
Nicotinate-nucleotide adenylyltransferase | ATP + H+ + Nicotinate D-ribonucleotide ⇌ Deamino-NAD+ + Diphosphate | cytosol | 2.7.7.1, 2.7.7.18 | WP_056848301.1 | -
5'-nucleotidase (CMP) | CMP + H2O → Cytidine + Phosphate | cytosol | 3.1.3.5, 3.1.3.91 | WP_056848607.1 | -
Cytidine deaminase | Cytidine + H2O + H+ → Ammonium + Uridine | cytosol | 3.5.4.5 | WP_056851553.1 | -
ATP:cytidine 5'-phosphotransferase | ATP + Cytidine → ADP + CMP + H+ | cytosol | 2.7.1.213, 2.7.1.48 | WP_235527334.1 | -
Cytidine kinase (GTP) | Cytidine + GTP → CMP + GDP + H+ | cytosol | 2.7.1.213, 2.7.1.48 | WP_056850515.1 or WP_235527334.1 | -
5'-nucleotidase (AMP) | AMP + H2O → Adenosine + Phosphate | cytosol | 3.1.3.5 | WP_056848607.1 | -
Adenosine deaminase | Adenosine + H2O + H+ → Inosine + Ammonium | cytosol | 3.5.4.4 | WP_056848136.1 | -
Adenosine kinase | Adenosine + ATP → ADP + AMP + H+ | cytosol | 2.7.1.20, 2.7.1.74 | WP_056848923.1 or WP_056851204.1 or WP_056851595.1 | -
Nucleoside-triphosphatase (GTP) | GTP + H2O → GDP + H+ + Phosphate | cytosol | 3.6.1.15, 3.6.1.5, 3.6.5.1, 3.6.5.2, 3.6.5.3, 3.6.5.4, 3.6.5.5, 3.6.5.6 | WP_056848287.1 or WP_056848516.1 or WP_056851023.1 or WP_056851113.1 or WP_056851124.1 or (WP_056848516.1 and WP_056848806.1 and WP_056849498.1) | -
Nucleoside triphosphate pyrophosphorylase (gtp) | GTP + H2O → GMP + H+ + Diphosphate | cytosol | 3.6.1.-, 3.6.1.8, 3.6.1.9 | WP_056849521.1 | -
Nucleoside triphosphate pyrophosphorylase (atp) | ATP + H2O → AMP + H+ + Diphosphate | cytosol | 3.6.1.8, 3.6.1.9 | WP_056849521.1 | -
Nucleoside triphosphate tripolyhydrolase | GTP + H2O → Guanosine + Inorganic triphosphate | cytosol | - | WP_056848521.1 | -
Pyruvate kinase(2) | H+ + Phosphoenolpyruvate + UDP → Pyruvate + UTP | cytosol | 2.7.1.40 | WP_056848294.1 | -
Pyruvate kinase(3) | GDP + H+ + Phosphoenolpyruvate → GTP + Pyruvate | cytosol | 2.7.1.40 | WP_056848294.1 | -
Ribonucleoside-diphosphate reductase (ADP) | ADP + Reduced thioredoxin → DADP + H2O + Oxidized thioredoxin | cytosol | 1.17.4.1 | WP_056848725.1 or WP_056851389.1 or WP_082454994.1 or WP_162237745.1 or (WP_056848724.1 and WP_056848725.1) or (WP_056848725.1 and WP_056850628.1) or (WP_056848725.1 and WP_082454994.1) or (WP_056848724.1 and WP_056848725.1 and WP_082454994.1) | -
Deoxyadenylate kinase | ATP + DAMP ⇌ ADP + DADP | cytosol | 2.7.4.11, 2.7.4.13, 2.7.4.3 | WP_056851595.1 | -
Nucleoside-diphosphate kinase (ATP:dADP) | ATP + DADP ⇌ ADP + DATP | cytosol | 2.7.4.6 | WP_025144153.1 or WP_056851595.1 | -
DATP amine hydrolysis (spontaneous) | DATP + H2O + H+ → DITP(4-) + Ammonium | cytosol | - | none (spontaneous) | -
Nucleoside-triphosphatase (dITP) | DITP(4-) + H2O → DIDP; 2'-deoxyinosine-5'-diphosphate(3-) + H+ + Phosphate | cytosol | - | WP_056848487.1 | -
Nucleoside triphosphate pyrophosphorylase (ditp) | DITP(4-) + H2O → DIMP C10H12N4O7P + H+ + Diphosphate | cytosol | 3.6.1.-, 3.6.1.66 | WP_056849521.1 | -
5'-nucleotidase (dIMP) | DIMP C10H12N4O7P + H2O → Deoxyinosine + Phosphate | cytosol | - | WP_235527371.1 | -
Nucleoside triphosphate pyrophosphorylase (datp) | DATP + H2O → DAMP + H+ + Diphosphate | cytosol | 3.6.1.19, 3.6.1.9 | WP_056849443.1 or WP_056849521.1 | -
5'-nucleotidase (dAMP) | DAMP + H2O → Deoxyadenosine + Phosphate | cytosol | 3.1.3.5, 3.1.3.89 | WP_056848607.1 | -
Deoxyadenosine deaminase | Deoxyadenosine + H2O + H+ → Deoxyinosine + Ammonium | cytosol | 3.5.4.4 | WP_056848136.1 | -
Ribonucleoside-diphosphate reductase (ADP) (glutaredoxin) | ADP + Glutaredoxin (reduced) → DADP + Glutaredoxin (oxidized) + H2O | cytosol | - | WP_056848725.1 or (WP_056848724.1 and WP_056848725.1) | -
Ribonucleoside-diphosphate reductase (GDP) | GDP + Reduced thioredoxin → DGDP + H2O + Oxidized thioredoxin | cytosol | 1.17.4.1 | WP_056848725.1 or WP_056851389.1 or WP_082454994.1 or WP_162237745.1 or (WP_056848724.1 and WP_056848725.1) or (WP_056848725.1 and WP_056850628.1) or (WP_056848725.1 and WP_082454994.1) or (WP_056848724.1 and WP_056848725.1 and WP_082454994.1) | -
Deoxyguanylate kinase (dGMP:ATP) | ATP + DGMP ⇌ ADP + DGDP | cytosol | 2.7.4.12, 2.7.4.13, 2.7.4.8 | WP_056848300.1 | -
Nucleoside-diphosphate kinase (ATP:dGDP) | ATP + DGDP ⇌ ADP + DGTP | cytosol | 2.7.4.6 | WP_025144153.1 or WP_056851595.1 | -
Nucleoside triphosphate pyrophosphorylase (dgtp) | DGTP + H2O → DGMP + H+ + Diphosphate | cytosol | 3.6.1.-, 3.6.1.19, 3.6.1.9 | WP_056849521.1 | -
5'-nucleotidase (dGMP) | DGMP + H2O → Deoxyguanosine + Phosphate | cytosol | 3.1.3.5, 3.1.3.89 | WP_056848607.1 or WP_235527371.1 | -
Nucleoside triphosphate tripolyhydrolase | DGTP + H2O → Deoxyguanosine + Inorganic triphosphate | cytosol | 3.1.5.1 | WP_056848521.1 | -
Ribonucleoside-diphosphate reductase (GDP) (glutaredoxin) | GDP + Glutaredoxin (reduced) → DGDP + Glutaredoxin (oxidized) + H2O | cytosol | - | WP_056848725.1 or (WP_056848724.1 and WP_056848725.1) | -
Ribonucleoside-diphosphate reductase (UDP) | Reduced thioredoxin + UDP → DUDP + H2O + Oxidized thioredoxin | cytosol | 1.17.4.1 | WP_056848725.1 or WP_056851389.1 or WP_082454994.1 or WP_162237745.1 or (WP_056848724.1 and WP_056848725.1) or (WP_056848725.1 and WP_056850628.1) or (WP_056848725.1 and WP_082454994.1) or (WP_056848724.1 and WP_056848725.1 and WP_082454994.1) | -
Ribonucleoside-diphosphate reductase (UDP) (glutaredoxin) | Glutaredoxin (reduced) + UDP → DUDP + Glutaredoxin (oxidized) + H2O | cytosol | - | WP_056848725.1 or (WP_056848724.1 and WP_056848725.1) | -
Ribonucleoside triphosphate reductase  ATP | ATP + Reduced thioredoxin → DATP + H2O + Oxidized thioredoxin | cytosol | 1.17.4.2 | WP_082454994.1 | -
Ribonucleoside triphosphate reductase  GTP | GTP + Reduced thioredoxin → DGTP + H2O + Oxidized thioredoxin | cytosol | 1.17.4.2 | WP_082454994.1 | -

Subsystem: Nucleotide Salvage Pathway